2702.437 (emmamglass/bacterialvaginosis_interactions): Glycerolipid metabolism
Organism: Gardnerella vaginalis
4 reactions and 6 genes.
The model file names no subsystems; reactions are grouped by the subsystem or pathway that their identifiers have in BiGG, VMH, KEGG or MetaCyc, so a group may be only a fragment of its pathway.
Identifiers like goq:ACH46_11765 are KEGG genes, often of other species, which seem to stand in for this genome's matching genes.

reaction | equation | compartment | EC | gene rule | PMID
Sn-Glycerol-3-Phosphate Phosphohydrolase | Glycerol-3-phosphate + H2O => Glycerol + Phosphate | cytosol | 3.1.3.21 | goq:ACH46_11765 or gvh:HMPREF9231_0959 | -
Phosphatidylglycerol:Membrane-Derived-Oligosaccharide-D-Glucose Glycerophosphotransferase | Phosphatidylglycerol + Diglucosyl-diacylglycerol <=> Glycerophosphoglycoglycerolipid + 1,2-Diacyl-sn-glycerol | cytosol | 2.7.8.20 | ctet:BN906_02139 | -
UDPglucose:1,2-diacylglycerol 3-D-glucosyltransferase | UDP-glucose + 1,2-Diacyl-sn-glycerol <=> Glcbeta1->3acyl2Gro + UDP | cytosol | 2.4.1.157, 2.4.1.336 | gvg:HMPREF0421_20434 | -
ATP:1,2-diacylglycerol 3-phosphotransferase | ATP + 1,2-Diacyl-sn-glycerol <=> ADP + H+ + 1,2-diacyl-sn-glycerol 3-phosphate | cytosol | 2.7.1.107 | bdn:BBDE_0462 or apr:Apre_0330 | -

Genes: gvg:HMPREF0421_20434, goq:ACH46_11765, gvh:HMPREF9231_0959, ctet:BN906_02139, bdn:BBDE_0462, apr:Apre_0330